Nucleotide salvage pathway in Enterococcus faecium UAA1022
Subsystem of AGORA2 Enterococcus faecium UAA1022, a genome-scale metabolic model of Enterococcus faecium UAA1022, version 2.01. It holds 4 reactions and 4 genes.

1. Adenine Phosphoribosyltransferase (ADPT), EC 2.4.2.7, 2.4.2.8
   Adenine + 5-Phospho-alpha-D-ribose 1-diphosphate -> AMP + Diphosphate  (cytosol)
   Genes: U9S_RS08415

2. Guanine Phosphoribosyltransferase (GUAPRT), EC 2.4.2.22, 2.4.2.7, 2.4.2.8
   Guanine + 5-Phospho-alpha-D-ribose 1-diphosphate -> GMP + Diphosphate  (cytosol)
   Genes: U9S_RS06130

3. Hypoxanthine Phosphoribosyltransferase (Hypoxanthine) (HXPRT), EC 2.4.2.8
   Hypoxanthine + 5-Phospho-alpha-D-ribose 1-diphosphate -> IMP + Diphosphate  (cytosol)
   Genes: U9S_RS06130

4. uracil phosphoribosyltransferase (UPPRT), EC 2.4.2.9
   5-Phospho-alpha-D-ribose 1-diphosphate + uracil -> Diphosphate + UMP  (cytosol)
   Genes: U9S_RS08220 and (U9S_RS08220 or U9S_RS14355)